A KEGG organism pathway
Organism: Solibacillus sp. R5-41 (Prokaryotes > Bacteria > Bacilli > Solibacillus)
Projected from a reference pathway through KEGG orthologs, so not all of it need apply to this organism.

[Reaction sequence 1]
Step 1: ADP => dADP. dADP + Thioredoxin disulfide + H2O <=> Thioredoxin + ADP (R02017, EC 1.17.4.1). Catalysed by ribonucleoside-diphosphate reductase alpha chain: CSE16_05420, CSE16_13620; ribonucleoside-diphosphate reductase beta chain: CSE16_05425.
Step 2: dADP <=> dATP. ATP + dADP <=> ADP + dATP (R01137, EC 2.7.4.6). Catalysed by nucleoside-diphosphate kinase: CSE16_05910.
Step 3: New starting compound: GDP => dGDP. dGDP + Thioredoxin disulfide + H2O <=> GDP + Thioredoxin (R02019, EC 1.17.4.1). Catalysed by ribonucleoside-diphosphate reductase alpha chain: CSE16_05420, CSE16_13620; ribonucleoside-diphosphate reductase beta chain: CSE16_05425.
Step 4: dGDP <=> dGTP. ATP + dGDP <=> ADP + dGTP (R01857, EC 2.7.4.6). Catalysed by nucleoside-diphosphate kinase: CSE16_05910.
Step 5: New starting compound: CDP => dCDP. dCDP + Thioredoxin disulfide + H2O <=> Thioredoxin + CDP (R02024, EC 1.17.4.1). Catalysed by ribonucleoside-diphosphate reductase alpha chain: CSE16_05420, CSE16_13620; ribonucleoside-diphosphate reductase beta chain: CSE16_05425.
Step 6: dCDP <=> dCTP. ATP + dCDP <=> ADP + dCTP (R02326, EC 2.7.4.6). Catalysed by nucleoside-diphosphate kinase: CSE16_05910.
Step 7: New starting compound: UDP <=> dUDP. dUDP + Thioredoxin disulfide + H2O <=> Thioredoxin + UDP (R02018, EC 1.17.4.1). Catalysed by ribonucleoside-diphosphate reductase alpha chain: CSE16_05420, CSE16_13620; ribonucleoside-diphosphate reductase beta chain: CSE16_05425.
Step 8: dUDP <=> dUTP. ATP + dUDP <=> ADP + dUTP (R02331, EC 2.7.4.6). Catalysed by nucleoside-diphosphate kinase: CSE16_05910.

[Reaction sequence 2]
Step 1: IMP => Xanthosine 5'-phosphate. IMP + NAD+ + H2O <=> Xanthosine 5'-phosphate + NADH + H+ (R01130, EC 1.1.1.205). Catalysed by IMP dehydrogenase: CSE16_00055.
Step 2: Xanthosine 5'-phosphate => GMP. ATP + Xanthosine 5'-phosphate + Ammonia <=> AMP + Diphosphate + GMP (R01230, EC 6.3.5.2). Catalysed by GMP synthase (glutamine-hydrolysing): CSE16_19330. Alternatively: ATP + Xanthosine 5'-phosphate + L-Glutamine + H2O <=> AMP + Diphosphate + GMP + L-Glutamate (R01231, EC 6.3.5.2). Catalysed by GMP synthase (glutamine-hydrolysing): CSE16_19330.
Step 3: GMP <=> GDP. ATP + GMP <=> ADP + GDP (R00332, EC 2.7.4.8). Catalysed by guanylate kinase: CSE16_04145.
Step 4: GDP <=> GTP. ATP + GDP <=> ADP + GTP (R00330, EC 2.7.4.6). Catalysed by nucleoside-diphosphate kinase: CSE16_05910.

[Reaction sequence 3]
Step 1: UMP <=> UDP. ATP + UMP <=> ADP + UDP (R00158, EC 2.7.4.22). Catalysed by uridylate kinase: CSE16_04600.
Step 2: UDP <=> UTP. ATP + UDP <=> ADP + UTP (R00156, EC 2.7.4.6). Catalysed by nucleoside-diphosphate kinase: CSE16_05910.
Step 3: UTP => CTP. ATP + UTP + Ammonia <=> ADP + Orthophosphate + CTP (R00571, EC 6.3.4.2). Catalysed by CTP synthase: CSE16_02330. Alternatively: ATP + UTP + L-Glutamine + H2O <=> ADP + Orthophosphate + CTP + L-Glutamate (R00573, EC 6.3.4.2). Catalysed by CTP synthase: CSE16_02330.
Step 4: CTP <=> CDP. ATP + CDP <=> ADP + CTP (R00570, EC 2.7.4.6). Catalysed by nucleoside-diphosphate kinase: CSE16_05910.

[Reaction sequence 4]
Step 1: IMP => N6-(1,2-Dicarboxyethyl)-AMP. GTP + IMP + L-Aspartate <=> GDP + Orthophosphate + N6-(1,2-Dicarboxyethyl)-AMP (R01135, EC 6.3.4.4). Catalysed by adenylosuccinate synthase: CSE16_05150.
Step 2: N6-(1,2-Dicarboxyethyl)-AMP => AMP. N6-(1,2-Dicarboxyethyl)-AMP <=> Fumarate + AMP (R01083, EC 4.3.2.2). Catalysed by adenylosuccinate lyase: CSE16_19210.
Step 3: AMP <=> ADP. ATP + AMP <=> 2 ADP (R00127, EC 2.7.4.3). Catalysed by adenylate kinase: CSE16_20455.
Step 4: ADP <=> ATP. ATP + NDP <=> ADP + Nucleoside triphosphate (R00331, EC 2.7.4.6). Catalysed by nucleoside-diphosphate kinase: CSE16_05910.

[Reaction sequence 5 (genes listed for only part of it)]
Step 1: UDP <=> dUDP. Reaction R02018 (CSE16_05420, CSE16_13620, CSE16_05425), as in step 7 of reaction sequence 1.
Step 2: dUDP <=> dUTP. Reaction R02331 (CSE16_05910), as in step 8 of reaction sequence 1.
Step 3: dUTP => dUMP. Reaction R02100. No gene is listed for this step.
Step 4: dUMP => dTMP. dUMP + 5,10-Methylenetetrahydrofolate <=> Dihydrofolate + dTMP (R02101, EC 2.1.1.45). Catalysed by thymidylate synthase: CSE16_11720.
Step 5: dTMP => dTDP. ATP + dTMP <=> ADP + dTDP (R02094, EC 2.7.4.9). Catalysed by dTMP kinase: CSE16_00185.
Step 6: dTDP <=> dTTP. ATP + dTDP <=> ADP + dTTP (R02093, EC 2.7.4.6). Catalysed by nucleoside-diphosphate kinase: CSE16_05910.

[Reaction sequence 6 (genes listed for only part of it)]
Step 1: AMP => IMP. Reaction R00181. No gene is listed for this step.
Step 2: IMP => Inosine. IMP + H2O <=> Inosine + Orthophosphate (R01126, EC 3.1.3.5). Catalysed by 5'-nucleotidase: CSE16_16905.
Step 3: From the substrate of step 1: AMP => Adenosine. AMP + H2O <=> Adenosine + Orthophosphate (R00183, EC 3.1.3.5). Catalysed by 5'-nucleotidase: CSE16_16905.
Step 4: Adenosine => Inosine. Adenosine + H2O <=> Inosine + Ammonia (R01560, EC 3.5.4.4). Catalysed by purine-nucleoside/S-methyl-5'-thioadenosine phosphorylase / adenosine deaminase: CSE16_11340.
Step 5: Inosine <=> Hypoxanthine. Inosine + Orthophosphate <=> Hypoxanthine + alpha-D-Ribose 1-phosphate (R01863, EC 2.4.2.1). Catalysed by purine-nucleoside phosphorylase: deoD (CSE16_08685); purine-nucleoside/S-methyl-5'-thioadenosine phosphorylase / adenosine deaminase: CSE16_11340.
Step 6: Hypoxanthine => Xanthine. Reaction R01768 or R01769. No gene is listed for this step.
Step 7: Xanthine => Urate. Reaction R02103 or R02107. No gene is listed for this step.

[Reaction sequence 7 (genes listed for only part of it)]
Step 1: GMP => Guanosine. GMP + H2O <=> Guanosine + Orthophosphate (R01227, EC 3.1.3.5). Catalysed by 5'-nucleotidase: CSE16_16905.
Step 2: Guanosine <=> Guanine. Guanosine + Orthophosphate <=> Guanine + alpha-D-Ribose 1-phosphate (R02147, EC 2.4.2.1). Catalysed by purine-nucleoside phosphorylase: deoD; purine-nucleoside/S-methyl-5'-thioadenosine phosphorylase / adenosine deaminase: CSE16_11340.
Step 3: Guanine => Xanthine. Guanine + H2O <=> Xanthine + Ammonia (R01676, EC 3.5.4.3). Catalysed by guanine deaminase: CSE16_10615, guaD (CSE16_18925).
Step 4: Xanthine => Urate. Reaction R02103 or R02107. No gene is listed for this step.

[Further reactions]
Adenine <=> AMP. AMP + Diphosphate <=> Adenine + 5-Phospho-alpha-D-ribose 1-diphosphate (R00190, EC 2.4.2.7). Catalysed by adenine phosphoribosyltransferase: CSE16_14925.
Adenine => Hypoxanthine. Adenine + H2O <=> Hypoxanthine + Ammonia (R01244, EC 3.5.4.2). Catalysed by adenine deaminase: CSE16_19160.
Hypoxanthine => IMP. IMP + Diphosphate <=> Hypoxanthine + 5-Phospho-alpha-D-ribose 1-diphosphate (R01132, EC 2.4.2.8). Catalysed by hypoxanthine phosphoribosyltransferase: hpt (CSE16_00390).
GMP => IMP. IMP + Ammonia + NADP+ <=> GMP + NADPH + H+ (R01134, EC 1.7.1.7). Catalysed by GMP reductase: guaC (CSE16_12550).
Deoxyguanosine => dGMP. ATP + Deoxyguanosine <=> ADP + dGMP (R01967, EC 2.7.1.113). Catalysed by deoxyguanosine kinase: CSE16_00095.
dGMP => Deoxyguanosine. dGMP + H2O <=> Deoxyguanosine + Orthophosphate (R01968, EC 3.1.3.5). Catalysed by 5'-nucleotidase: CSE16_16905.
Deoxyguanosine <=> Guanine. Deoxyguanosine + Orthophosphate <=> Guanine + 2-Deoxy-D-ribose 1-phosphate (R01969, EC 2.4.2.1). Catalysed by purine-nucleoside phosphorylase: deoD.
Guanine => GMP. GMP + Diphosphate <=> Guanine + 5-Phospho-alpha-D-ribose 1-diphosphate (R01229, EC 2.4.2.22, 2.4.2.8). Catalysed by hypoxanthine phosphoribosyltransferase: hpt; xanthine phosphoribosyltransferase: CSE16_01330.
dGMP <=> dGDP. ATP + dGMP <=> ADP + dGDP (R02090, EC 2.7.4.8). Catalysed by guanylate kinase: CSE16_04145.
Uracil => UMP. UMP + Diphosphate <=> Uracil + 5-Phospho-alpha-D-ribose 1-diphosphate (R00966, EC 2.4.2.9). Catalysed by uracil phosphoribosyltransferase: CSE16_02430; pyrimidine operon attenuation protein / uracil phosphoribosyltransferase: CSE16_04055.
UMP => Uridine. UMP + H2O <=> Uridine + Orthophosphate (R00963, EC 3.1.3.5). Catalysed by 5'-nucleotidase: CSE16_16905.
Uridine => UMP. ATP + Uridine <=> ADP + UMP (R00964, EC 2.7.1.48). Catalysed by uridine kinase: CSE16_14830, CSE16_17470.
Uridine => UMP. GTP + Uridine <=> GDP + UMP (R00968, EC 2.7.1.48). Catalysed by uridine kinase: CSE16_14830, CSE16_17470.
Uridine <=> Uracil. Uridine + Orthophosphate <=> Uracil + alpha-D-Ribose 1-phosphate (R01876, EC 2.4.2.2). Catalysed by pyrimidine-nucleoside phosphorylase: deoA (CSE16_05655).
CMP => Cytidine. CMP + H2O <=> Cytidine + Orthophosphate (R00511, EC 3.1.3.5). Catalysed by 5'-nucleotidase: CSE16_16905.
Cytidine => CMP. ATP + Cytidine <=> ADP + CMP (R00513, EC 2.7.1.48). Catalysed by uridine kinase: CSE16_14830, CSE16_17470.
CMP <=> CDP. ATP + CMP <=> ADP + CDP (R00512, EC 2.7.4.25). Catalysed by CMP/dCMP kinase: CSE16_05845.
Cytidine => CMP. GTP + Cytidine <=> GDP + CMP (R00517, EC 2.7.1.48). Catalysed by uridine kinase: CSE16_14830, CSE16_17470.
Cytidine => Uridine. Cytidine + H2O <=> Uridine + Ammonia (R01878, EC 3.5.4.5). Catalysed by cytidine deaminase: CSE16_05080.
Cytidine <=> Cytosine. Cytidine + Orthophosphate <=> Cytosine + alpha-D-Ribose 1-phosphate (R02296, EC 2.4.2.2). Catalysed by pyrimidine-nucleoside phosphorylase: deoA.
dCMP => dUMP. dCMP + H2O <=> dUMP + Ammonia (R01663, EC 3.5.4.12). Catalysed by dCMP deaminase: CSE16_14750.
dUMP => dUDP. ATP + dUMP <=> ADP + dUDP (R02098, EC 2.7.4.9). Catalysed by dTMP kinase: CSE16_00185.
dUMP => Deoxyuridine. dUMP + H2O <=> Deoxyuridine + Orthophosphate (R02102, EC 3.1.3.5). Catalysed by 5'-nucleotidase: CSE16_16905.
Deoxyuridine => dUMP. ATP + Deoxyuridine <=> ADP + dUMP (R02099, EC 2.7.1.21). Catalysed by thymidine kinase: CSE16_02375.
dCMP => Deoxycytidine. dCMP + H2O <=> Deoxycytidine + Orthophosphate (R01664, EC 3.1.3.5). Catalysed by 5'-nucleotidase: CSE16_16905.
Deoxycytidine => dCMP. ATP + Deoxycytidine <=> ADP + dCMP (R01666, EC 2.7.1.74). Catalysed by deoxyadenosine/deoxycytidine kinase: CSE16_00100.
dCMP <=> dCDP. ATP + dCMP <=> ADP + dCDP (R01665, EC 2.7.4.25). Catalysed by CMP/dCMP kinase: CSE16_05845.
Deoxycytidine => Deoxyuridine. Deoxycytidine + H2O <=> Deoxyuridine + Ammonia (R02485, EC 3.5.4.5). Catalysed by cytidine deaminase: CSE16_05080.
dTMP => Thymidine. dTMP + H2O <=> Thymidine + Orthophosphate (R01569, EC 3.1.3.5). Catalysed by 5'-nucleotidase: CSE16_16905.
Thymidine => dTMP. ATP + Thymidine <=> ADP + dTMP (R01567, EC 2.7.1.21). Catalysed by thymidine kinase: CSE16_02375.
Thymidine <=> Thymine. Thymidine + Orthophosphate <=> Thymine + 2-Deoxy-D-ribose 1-phosphate (R01570, EC 2.4.2.2). Catalysed by pyrimidine-nucleoside phosphorylase: deoA.
dTTP => dTMP. dTTP + H2O <=> dTMP + Diphosphate (R11323, EC 3.6.1.-). Catalysed by nucleoside triphosphate pyrophosphatase: CSE16_15100.
Adenosine <=> Adenine. Adenosine + Orthophosphate <=> Adenine + alpha-D-Ribose 1-phosphate (R01561, EC 2.4.2.1). Catalysed by purine-nucleoside phosphorylase: deoD; purine-nucleoside/S-methyl-5'-thioadenosine phosphorylase / adenosine deaminase: CSE16_11340.
Xanthine => Xanthosine 5'-phosphate. Xanthosine 5'-phosphate + Diphosphate <=> Xanthine + 5-Phospho-alpha-D-ribose 1-diphosphate (R02142, EC 2.4.2.22, 2.4.2.8). Catalysed by hypoxanthine phosphoribosyltransferase: hpt; xanthine phosphoribosyltransferase: CSE16_01330.
Xanthosine 5'-phosphate => Xanthosine. Xanthosine 5'-phosphate + H2O <=> Xanthosine + Orthophosphate (R02719, EC 3.1.3.5). Catalysed by 5'-nucleotidase: CSE16_16905.
Xanthosine <=> Xanthine. Xanthosine + Orthophosphate <=> Xanthine + alpha-D-Ribose 1-phosphate (R02297, EC 2.4.2.1). Catalysed by purine-nucleoside phosphorylase: deoD.
UTP => UMP. UTP + H2O <=> UMP + Diphosphate (R00662, EC 3.6.1.-). Catalysed by nucleoside triphosphate pyrophosphatase: CSE16_15100.
CTP => CMP. CTP + H2O <=> CMP + Diphosphate (R00515, EC 3.6.1.-). Catalysed by nucleoside triphosphate pyrophosphatase: CSE16_15100.
XTP => Xanthosine 5'-phosphate. XTP + H2O <=> Xanthosine 5'-phosphate + Diphosphate (R02720, EC 3.6.1.66). Catalysed by XTP/dITP diphosphohydrolase: CSE16_15500.
dIDP <=> dITP. ATP + dIDP <=> ADP + dITP (R03530, EC 2.7.4.6). Catalysed by nucleoside-diphosphate kinase: CSE16_05910.
dITP => 2'-Deoxyinosine 5'-phosphate. dITP + H2O <=> 2'-Deoxyinosine 5'-phosphate + Diphosphate (R03531, EC 3.6.1.66). Catalysed by XTP/dITP diphosphohydrolase: CSE16_15500.
2'-Deoxyinosine 5'-phosphate => Deoxyinosine. 2'-Deoxyinosine 5'-phosphate + H2O <=> Deoxyinosine + Orthophosphate (R12958, EC 3.1.3.5). Catalysed by 5'-nucleotidase: CSE16_16905.
Deoxyinosine <=> Hypoxanthine. Deoxyinosine + Orthophosphate <=> Hypoxanthine + 2-Deoxy-D-ribose 1-phosphate (R02748, EC 2.4.2.1). Catalysed by purine-nucleoside phosphorylase: deoD.
XTP => XDP. XTP + H2O <=> XDP + Orthophosphate (R12589, EC 3.6.1.73). Catalysed by inosine/xanthosine triphosphatase: yjjX (CSE16_16215).
ITP => IDP. ITP + H2O <=> IDP + Orthophosphate (R00719, EC 3.6.1.73). Catalysed by inosine/xanthosine triphosphatase: yjjX.
IDP <=> ITP. ATP + IDP <=> ADP + ITP (R00722, EC 2.7.4.6). Catalysed by nucleoside-diphosphate kinase: CSE16_05910.
dAMP <=> dADP. ATP + dAMP <=> ADP + dADP (R01547, EC 2.7.4.3). Catalysed by adenylate kinase: CSE16_20455.
dAMP => Deoxyadenosine. dAMP + H2O <=> Deoxyadenosine + Orthophosphate (R02088, EC 3.1.3.5). Catalysed by 5'-nucleotidase: CSE16_16905.
Deoxyadenosine => dAMP. ATP + Deoxyadenosine <=> ADP + dAMP (R02089, EC 2.7.1.76). Catalysed by deoxyadenosine/deoxycytidine kinase: CSE16_00100.
Deoxyadenosine <=> Adenine. Deoxyadenosine + Orthophosphate <=> Adenine + 2-Deoxy-D-ribose 1-phosphate (R02557, EC 2.4.2.1). Catalysed by purine-nucleoside phosphorylase: deoD.

The pathway described above: Nucleotide metabolism - Solibacillus sp. R5-41
KEGG pathway sob01232
Class: Pathway map

[Modules complete in this genome]
Adenine ribonucleotide biosynthesis, IMP => ADP,ATP (M00049)
Guanine ribonucleotide biosynthesis, IMP => GDP,GTP (M00050)
Pyrimidine ribonucleotide biosynthesis, UMP => UDP/UTP,CDP/CTP (M00052)
Deoxyribonucleotide biosynthesis, ADP/GDP/CDP/UDP => dATP/dGTP/dCTP/dUTP (M00053)
